Cofactor and Prosthetic Group Biosynthesis, Queuosine biosynthesis in an organism or community that the file does not name
Subsystem of CP022561 (sDiegoMart/coralme), a genome-scale metabolic model of an organism or community that the file does not name. It holds 9 reactions and 3 genes.
The model file names no subsystems; reactions are grouped by the subsystem or pathway that their identifiers have in BiGG, VMH, KEGG or MetaCyc, so a group may be only a fragment of its pathway.

- 7-aminomethyl-7-deazaguanine + TRNA(Asp) => Guanine + TRNA Asp preQ1 modified in the cytosol. TRNA guanosine34 transglycosylase  trnaasp (EC 2.4.2.29), encoded by G_PA14_14600.
- S-Adenosyl-L-methionine + TRNA Asp preQ1 modified => 2 H+ + Adenine + L-Methionine + Trnaasp epoxyqueuosine34 in the cytosol. S adenosylmethioninetRNA ribosyltransferase isomerase  trnaasp (EC 2.4.99.17), encoded by G_PA14_14590.
- H+ + NADH + Trnaasp epoxyqueuosine34 => H2O + NAD+ + TRNA asp queuosine34 in the cytosol. Epoxyqueuosine reductase  trnaasp (EC 1.17.99.6), encoded by G_PA14_65400.
- TRNA(Tyr) + 7-aminomethyl-7-deazaguanine => Guanine + TRNA Tyr preQ1 modified in the cytosol. TRNA guanosine34 transglycosylase  trnatyr (EC 2.4.2.29), encoded by G_PA14_14600.
- S-Adenosyl-L-methionine + TRNA Tyr preQ1 modified => 2 H+ + Adenine + L-Methionine + Trnatyr epoxyqueuosine34 in the cytosol. S adenosylmethioninetRNA ribosyltransferase isomerase  trnatyr (EC 2.4.99.17), encoded by G_PA14_14590.
- H+ + NADH + Trnatyr epoxyqueuosine34 => H2O + NAD+ + TRNA tyr queuosine34 in the cytosol. Epoxyqueuosine reductase  trnatyr (EC 1.17.99.6), encoded by G_PA14_65400.
- TRNA(His) + 7-aminomethyl-7-deazaguanine => Guanine + L Histidyl tRNA His preQ1 modified in the cytosol. TRNA guanosine34 transglycosylase  trnahis (EC 2.4.2.29), encoded by G_PA14_14600.
- S-Adenosyl-L-methionine + L Histidyl tRNA His preQ1 modified => 2 H+ + Adenine + L-Methionine + L Histidyl tRNA His epoxyqueuosine34 in the cytosol. S adenosylmethioninetRNA ribosyltransferase isomerase  trnahis (EC 2.4.99.17), encoded by G_PA14_14590.
- H+ + NADH + L Histidyl tRNA His epoxyqueuosine34 => H2O + NAD+ + L Histidyl tRNA His queuosine34 in the cytosol. Epoxyqueuosine reductase  trnahis (EC 1.17.99.6), encoded by G_PA14_65400.

Genes: G_PA14_14600, G_PA14_14590, G_PA14_65400